Terpenoid backbone biosynthesis in Gardnerella vaginalis
Subsystem of 2702.105 (emmamglass/bacterialvaginosis_interactions), a genome-scale metabolic model of Gardnerella vaginalis. It holds 9 reactions and 6 genes.
The model file names no subsystems; reactions are grouped by the subsystem or pathway that their identifiers have in BiGG, VMH, KEGG or MetaCyc, so a group may be only a fragment of its pathway.
Gene identifiers with a prefix, such as tfr:BR63_04245, appear to be sequence matches in KEGG and can belong to other species.

reaction | equation | compartment | EC | gene rule | PMID
(E)-4-hydroxy-3-methylbut-2-en-1-yl diphosphate reductase | 1-Hydroxy-2-methyl-2-butenyl 4-diphosphate + NADH + H+ -> DMAPP + H2O + NAD | cytosol | 1.17.1.2 | tfr:BR63_04245 | -
Isopentenylpyrophosphate Isomerase | Isopentenyldiphosphate <-> DMAPP | cytosol | 5.3.3.2 | gvg:HMPREF0421_21151 | -
(2E,6E)-farnesyl diphosphate synthetase | Isopentenyldiphosphate + DMAPP -> PPi + H+ + Geranyldiphosphate | cytosol | 2.5.1.1 | gvg:HMPREF0421_20604 | -
(2E,6E)-farnesyl diphosphate synthase | Geranyldiphosphate + Isopentenyldiphosphate -> Farnesyldiphosphate + PPi + H+ | cytosol | 2.5.1.10 | gvg:HMPREF0421_20604 | -
Trans,Trans-Farnesyl-Diphosphate:Isopentenyl-Diphosphate Farnesyltranstransferase | Isopentenyldiphosphate + Farnesyldiphosphate -> Geranylgeranyl diphosphate + PPi + H+ | cytosol | 2.5.1.29 | gvg:HMPREF0421_20604 | -
(E)-4-hydroxy-3-methylbut-2-en-1-yl diphosphate reductase | NADPH + H+ + 1-Hydroxy-2-methyl-2-butenyl 4-diphosphate -> H2O + NADP + Isopentenyldiphosphate | cytosol | 1.17.1.2 | tfr:BR63_04245 | -
Di-Trans,Poly-Cis-Decaprenyl-Diphosphate:Isopentenyl-Diphosphate | 7 Isopentenyldiphosphate + trans,trans,cis-Geranylgeranyl diphosphate -> 7 PPi + Bactoprenyl diphosphate + 7 H+ | cytosol | 2.5.1.31 | gvg:HMPREF0421_20508 | -
Atp:(R)-5-Diphosphomevalonate Carboxy-Lyase (Adding Atp; Isopentenyl-Diphosphate-Forming) | 5-diphosphomevalonate + ATP -> Isopentenyldiphosphate + ADP + Phosphate + CO2 | cytosol | 4.1.1.33 | gvg:HMPREF0421_21152 | -
Hydroxymethylglutaryl-Coa Reductase | Mevalonic acid + 2 NAD + CoA <-> 2 NADH + 2 H+ + HMG-CoA | cytosol | 1.1.1.88 | gvg:HMPREF0421_21108 | -